Citrobacter_portucalensis_Metacyc (JunGeng/Microbiota-D3): putrescine biosynthesis IV
Organism: Citrobacter portucalensis
3 reactions and 4 genes.

reaction | equation | compartment | EC | gene rule | PMID
ARGDECARBOX-RXN: arginine decarboxylase;arginine decarboxylase, degradative;pyruvoyl-dependent arginine decarboxylase;arginine decarboxylase, biosynthetic | L-arginine + H+ <-> agmatine + CO2 | system | 4.1.1.19 | adiA [WP_020996085.1] or speA [WP_071692619.1] | -
AGMATIN-RXN: agmatinase | agmatine + H2O -> putrescine + urea | system | 3.5.3.11 | WP_003027056.1 | -
ORNDECARBOX-RXN: ornithine decarboxylase | L-ornithine + H+ -> CO2 + putrescine | system | 4.1.1.17 | WP_079934151.1 | -